Lipopolysaccharide Biosynthesis / Recycling in Eikenella corrodens ATCC 23834
Subsystem of EMBL GEMs Eikenella corrodens ATCC 23834, a genome-scale metabolic model of Eikenella corrodens ATCC 23834. It holds 51 reactions and 21 genes.
The model file names no subsystems; reactions are grouped by the subsystem or pathway that their identifiers have in BiGG, VMH, KEGG or MetaCyc, so a group may be only a fragment of its pathway.

1. 3-deoxy -D-manno-octulosonic -acid 8-phosphate synthase (KDOPS), EC 2.5.1.55
   D-Arabinose 5-phosphate + H2O + Phosphoenolpyruvate → 3-Deoxy-D-manno-octulosonate 8-phosphate + Phosphate  (cytosol)
   Genes: kdsA

2. 3-deoxy-manno-octulosonate-8-phosphatase (KDOPP), EC 3.1.3.45
   H2O + 3-Deoxy-D-manno-octulosonate 8-phosphate → 3-Deoxy-D-manno-2-octulosonate + Phosphate  (cytosol)
   Genes: CKV94_RS04765

3. 3-deoxy-manno-octulosonate cytidylyltransferase (KDOCT2), EC 2.7.7.38
   CTP + 3-Deoxy-D-manno-2-octulosonate → CMP-3-deoxy-D-manno-octulosonate + Diphosphate  (cytosol)
   Genes: kdsB

4. 3-deoxy-D-manno-octulosonic acid transferase (MOAT), EC 2.4.99.12
   CMP-3-deoxy-D-manno-octulosonate + 2,3,2'3'-Tetrakis(beta-hydroxymyristoyl)-D-glucosaminyl-1,6-beta-D-glucosamine 1,4'-bisphosphate → CMP + H+ + KDO-lipid IV(A)  (cytosol)
   Genes: WP_003823725.1

5. 3-deoxy-D-manno-octulosonic acid transferase (MOAT2), EC 2.4.99.13
   CMP-3-deoxy-D-manno-octulosonate + KDO-lipid IV(A) → CMP + H+ + KDO(2)-lipid IV(A)  (cytosol)
   Genes: WP_003823725.1

6. Endotoxin Synthesis (lauroyl transferase) (EDTXS1), EC 2.3.1.241
   Dodecanoyl-ACP (n-C12:0ACP) + KDO(2)-lipid IV(A) → Acyl carrier protein + KDO(2)-lipid IV(A) with laurate  (cytosol)
   Genes: CKV94_RS00675

7. UDP-N-acetylglucosamine acyltransferase (UAGAAT), EC 2.3.1.129
   (R)-3-Hydroxytetradecanoyl-[acyl-carrier protein] + UDP-N-acetyl-D-glucosamine ⇌ Acyl carrier protein + UDP-3-O-(3-hydroxytetradecanoyl)-N-acetylglucosamine  (cytosol)
   Genes: lpxA or (lpxA and acpP)

8. UDP-3-O-acetylglucosamine deacetylase (UHGADA), EC 3.5.1.108
   H2O + UDP-3-O-(3-hydroxytetradecanoyl)-N-acetylglucosamine → Acetate + UDP-3-O-(3-hydroxytetradecanoyl)-D-glucosamine  (cytosol)
   Genes: lpxC

9. UDP-3-O-(3-hydroxymyristoyl)glucosamine acyltransferase (U23GAAT), EC 2.3.1.191
   (R)-3-Hydroxytetradecanoyl-[acyl-carrier protein] + UDP-3-O-(3-hydroxytetradecanoyl)-D-glucosamine → Acyl carrier protein + H+ + UDP-2,3-bis(3-hydroxytetradecanoyl)glucosamine  (cytosol)
   Genes: lpxD

10. Lipid A disaccaride synthase (LPADSS), EC 2.4.1.182
   2,3-Bis(3-hydroxytetradecanoyl)-beta-D-glucosaminyl 1-phosphate + UDP-2,3-bis(3-hydroxytetradecanoyl)glucosamine → H+ + Lipid A Disaccharide + UDP  (cytosol)
   Genes: lpxB

11. Tetraacyldisaccharide 4'kinase (TDSK), EC 2.7.1.130
   ATP + Lipid A Disaccharide → ADP + H+ + 2,3,2'3'-Tetrakis(beta-hydroxymyristoyl)-D-glucosaminyl-1,6-beta-D-glucosamine 1,4'-bisphosphate  (cytosol)
   Genes: lpxK

12. UDP-sugar hydrolase (USHD), EC 3.6.1.54
   H2O + UDP-2,3-bis(3-hydroxytetradecanoyl)glucosamine → 2 H+ + 2,3-Bis(3-hydroxytetradecanoyl)-beta-D-glucosaminyl 1-phosphate + UMP  (cytosol)
   Genes: CKV94_RS03065

13. Endotoxin Synthesis (myristoyl transferase) (EDTXS2), EC 2.3.1.243
   KDO(2)-lipid IV(A) with laurate + Myristoyl-ACP (n-C14:0ACP) → Acyl carrier protein + KDO(2)-lipid (A)  (cytosol)

14. Heptosyltransferase I (LPS core synthesis) (HEPT1), EC 2.4
   ADP-L-glycero-D-manno-heptose + KDO(2)-lipid (A) → ADP + H+ + Heptosyl-kdo2-lipidA  (cytosol)
   Genes: waaC

15. Heptosyltransferase II (LPS core synthesis) (HEPT2), EC 2
   ADP-L-glycero-D-manno-heptose + Heptosyl-kdo2-lipidA → ADP + H+ + Heptosyl-heptosyl-kdo2-lipidA  (cytosol)
   Genes: waaF

16. LPS heptose kinase I (LPS core synthesis) (HEPK1)
   ATP + Heptosyl-heptosyl-kdo2-lipidA → ADP + H+ + Phospho-heptosyl-heptosyl-kdo2-lipidA  (cytosol)

17. Heptosyltransferase III (LPS core synthesis) (HEPT3)
   ADP-L-glycero-D-manno-heptose + Phospho-heptosyl-heptosyl-kdo2-lipidA → ADP + H+ + Heptosyl-phospho-heptosyl-heptosyl-kdo2-lipidA  (cytosol)

18. LPS heptose kinase II (LPS core synthesis) (HEPK2)
   ATP + Heptosyl-phospho-heptosyl-heptosyl-kdo2-lipidA → ADP + H+ + Phospho-heptosyl-phospho-heptosyl-heptosyl-kdo2-lipidA  (cytosol)

19. 3-deoxy-D-manno-octulosonic acid transferase III (LPS core biosynthesis) (MOAT3C)
   CMP-3-deoxy-D-manno-octulosonate + Phospho-heptosyl-phospho-heptosyl-heptosyl-kdo2-lipidA → CMP + H+ + Kdo-phospho-heptosyl-phospho-heptosyl-heptosyl-kdo2-lipidA  (cytosol)

20. Rhamnosyltransferase I (LPS core biosynthesis) (RHAT1)
   DTDP-L-rhamnose + Kdo-phospho-heptosyl-phospho-heptosyl-heptosyl-kdo2-lipidA → DTDP + H+ + Inner core oligosaccharide lipid A (E coli)  (cytosol)

21. Glucosyltransferase I (LPS core synthesis) (GLCTR1)
   Inner core oligosaccharide lipid A (E coli) + UDPglucose → Glucosyl-inner core oligosaccharide lipid A + H+ + UDP  (cytosol)

22. Galactosyltransferase I (LPS core synthesis) (GALT1)
   Glucosyl-inner core oligosaccharide lipid A + UDPglucose → Galactosyl-glucosyl-inner core oligosaccharide lipid A + H+ + UDP  (cytosol)

23. Glucosyltransferase II (LPS core synthesis) (GLCTR2)
   Galactosyl-glucosyl-inner core oligosaccharide lipid A + UDPglucose → Glucosyl-galactosyl-glucosyl-inner core oligosaccharide lipid A + H+ + UDP  (cytosol)

24. Glucosyltransferase III (LPS core synthesis) (GLCTR3)
   Glucosyl-galactosyl-glucosyl-inner core oligosaccharide lipid A + UDPglucose → Glucosyl-glucosyl-galactosyl-glucosyl-inner core oligosaccharide lipid A + H+ + UDP  (cytosol)

25. Heptosyltransferase IV (LPS core synthesis) (HEPT4), EC 2.4.1.56
   ADP-L-glycero-D-manno-heptose + Glucosyl-glucosyl-galactosyl-glucosyl-inner core oligosaccharide lipid A → ADP + Core oligosaccharide lipid A + H+  (cytosol)

26. Core oligosaccharide lipid A transport via ABC system (periplasm) (COLIPAabcpp)
   ATP [cytosol] + Core oligosaccharide lipid A [cytosol] + H2O [cytosol] → ADP [cytosol] + H+ [cytosol] + Phosphate [cytosol] + Core oligosaccharide lipid A [periplasm]
   Genes: msbA

27. Core oligosaccharide lipid A transport via vector (periplasm to extracellular) (COLIPAtex)
   Core oligosaccharide lipid A [periplasm] → Core oligosaccharide lipid A [extracellular space]

28. O16 anitgen (x4) ligase (periplasm) (O16A4Lpp)
   Core oligosaccharide lipid A + (O16 antigen)x4 undecaprenyl diphosphate → H+ + (O16 antigen)x4 core oligosaccharide lipid A + Undecaprenyl diphosphate  (periplasm)

29. O16 antigen (x4) core oligosaccharide lipid A transport (periplasm to extracellular) (O16A4COLIPAtex)
   (O16 antigen)x4 core oligosaccharide lipid A [periplasm] → (O16 antigen)x4 core oligosaccharide lipid A [extracellular space]

30. Lipid A transport via ABC system (periplasm) (LIPAabcpp)
   ATP [cytosol] + H2O [cytosol] + KDO(2)-lipid (A) [cytosol] → ADP [cytosol] + H+ [cytosol] + Phosphate [cytosol] + KDO(2)-lipid (A) [periplasm]
   Genes: msbA or CKV94_RS04230

31. Phosphoethanolamine transferase (c-C16:1) (PETNT161pp)
   KDO(2)-lipid (A) + Phosphatidylethanolamine (dihexadec-9enoyl, n-C16:1) → 1,2-Diacyl-sn-glycerol (dihexadec-9-enoyl, n-C16:1) + Phosphoethanolamine KDO(2)-lipid (A)  (periplasm)
   Genes: CKV94_RS00360

32. Phosphoethanolamine lipid A transport via vector (periplasm to extracellular) (ENLIPAtex)
   Phosphoethanolamine KDO(2)-lipid (A) [periplasm] → Phosphoethanolamine KDO(2)-lipid (A) [extracellular space]

33. Phosphoethanolamine transferase (c-C16:1) (PETNT181pp)
   KDO(2)-lipid (A) + Phosphatidylethanolamine (dioctadec-11-enoyl, n-C18:1) → 1,2-Diacyl-sn-glycerol (dioctadec-11-enoyl, n-C18:1) + Phosphoethanolamine KDO(2)-lipid (A)  (periplasm)
   Genes: CKV94_RS00360

34. Endotoxin Synthesis (palmitoleoyl ACP) (EDTXS3)
   Cis-hexadec-9-enoyl-[acyl-carrier protein] (n-C16:1) + KDO(2)-lipid IV(A) → Acyl carrier protein + KDO(2)-lipid IV(A) with palmitoleoyl  (cytosol)
   Genes: CKV94_RS00675

35. Endotoxin Synthesis (myristoyl transferase) (EDTXS4)
   KDO(2)-lipid IV(A) with palmitoleoyl + Myristoyl-ACP (n-C14:0ACP) → Acyl carrier protein + Cold adapted KDO(2)-lipid (A)  (cytosol)

36. Lipid (cold) A transport via ABC system (periplasm) (LIPACabcpp)
   ATP [cytosol] + H2O [cytosol] + Cold adapted KDO(2)-lipid (A) [cytosol] → ADP [cytosol] + H+ [cytosol] + Phosphate [cytosol] + Cold adapted KDO(2)-lipid (A) [periplasm]
   Genes: msbA

37. Cold lipid A transport via vector (periplasm to extracellular) (CLIPAtex)
   Cold adapted KDO(2)-lipid (A) [periplasm] → Cold adapted KDO(2)-lipid (A) [extracellular space]

38. Rhamanosyl-N-acetylglucosamyl-undecaprenyl diphosphate O-acetyltransferase (LPS O16 antigen biosynthesis) (O16AT)
   Acetyl-CoA + Rhamanosyl-N-acetylglucosamyl-undecaprenyl diphosphate → O-acetyl-rhamanosyl-N-acetylglucosamyl-undecaprenyl diphosphate + Coenzyme A  (cytosol)

39. Glucosyltransferase I (LPS O16 antigen biosynthesis) (O16GLCT1)
   O-acetyl-rhamanosyl-N-acetylglucosamyl-undecaprenyl diphosphate + UDPglucose → Glucosyl-O-acetyl-rhamanosyl-N-acetylglucosamyl-undecaprenyl diphosphate + H+ + UDP  (cytosol)

40. Galactofuranosyltransferase (LPS O16 antigen biosynthesis) (O16GALFT)
   Glucosyl-O-acetyl-rhamanosyl-N-acetylglucosamyl-undecaprenyl diphosphate + UDP-D-galacto-1,4-furanose → Galactofuranosyl-glucosyl-O-acetyl-rhamanosyl-N-acetylglucosamyl-undecaprenyl diphosphate + H+ + UDP  (cytosol)

41. Glucosyltransferase II (LPS O16 antigen biosynthesis) (O16GLCT2)
   Galactofuranosyl-glucosyl-O-acetyl-rhamanosyl-N-acetylglucosamyl-undecaprenyl diphosphate + UDPglucose → H+ + O16 antigen undecaprenyl diphosphate + UDP  (cytosol)

42. O16 antigen (flippase, cytoplasm to periplasm) (O16AUNDtpp)
   O16 antigen undecaprenyl diphosphate [cytosol] → O16 antigen undecaprenyl diphosphate [periplasm]

43. O16 antigen polymerase (periplasm) (O16AP1pp)
   2 O16 antigen undecaprenyl diphosphate → H+ + (O16 antigen)x2 undecaprenyl diphosphate + Undecaprenyl diphosphate  (periplasm)

44. O16 antigen polymerase (periplasm) (O16AP2pp)
   (O16 antigen)x2 undecaprenyl diphosphate + O16 antigen undecaprenyl diphosphate → H+ + (O16 antigen)x3 undecaprenyl diphosphate + Undecaprenyl diphosphate  (periplasm)

45. O16 antigen polymerase (periplasm) (O16AP3pp)
   (O16 antigen)x3 undecaprenyl diphosphate + O16 antigen undecaprenyl diphosphate → H+ + (O16 antigen)x4 undecaprenyl diphosphate + Undecaprenyl diphosphate  (periplasm)

46. Sedoheptulose 7-phosphate isomerase (S7PI), EC 5.3.1.28
   Sedoheptulose 7-phosphate → D-Glycero-D-manno-heptose 7-phosphate  (cytosol)
   Genes: CKV94_RS01525

47. D-glycero-D-manno-heptose 7-phosphate kinase (GMHEPK)
   ATP + D-Glycero-D-manno-heptose 7-phosphate → ADP + D-Glycero-D-manno-heptose 1,7-bisphosphate + H+  (cytosol)
   Genes: rfaE1 or CKV94_RS05960

48. D-glycero-D-manno-heptose 1,7-bisphosphate phosphatase (GMHEPPA)
   D-Glycero-D-manno-heptose 1,7-bisphosphate + H2O → D-Glycero-D-manno-heptose 1-phosphate + Phosphate  (cytosol)

49. D-glycero-D-manno-hepose 1-phosphate adenyltransferase (GMHEPAT), EC 2.7.7.70
   ATP + D-Glycero-D-manno-heptose 1-phosphate + H+ → ADP-D-glycero-D-manno-heptose + Diphosphate  (cytosol)
   Genes: rfaE1 or CKV94_RS05960

50. ADP-D-glycero-D-manno-heptose epimerase (AGMHE), EC 5.1.3.20
   ADP-D-glycero-D-manno-heptose → ADP-L-glycero-D-manno-heptose  (cytosol)
   Genes: rfaD

51. Undecaprenyl phosphate transport (cytoplasm to periplasm) (UDCPPtppi)
   Undecaprenyl phosphate [periplasm] → Undecaprenyl phosphate [cytosol]